One subsystem of Generated by homology with MetaCyc database (JunGeng/Microbiota-D3), a genome-scale metabolic model of Acidaminococcus intestini: 3 reactions and 3 genes.

1. 3-deoxy-D-manno-octulosonate 8-phosphate synthase;3-deoxy-8-phosphooctulonate synthase, EC 2.5.1.55
   D-arabinofuranose 5-phosphate + phosphoenolpyruvate + H2O -> 3-deoxy-D-manno-octulosonate 8-phosphate + phosphate  (system)
   Genes: kdsA [WP_009015598.1]

2. 3-deoxy-D-manno-octulosonate 8-phosphate phosphatase, EC 3.1.3.45
   3-deoxy-D-manno-octulosonate 8-phosphate + H2O -> 3-deoxy-alpha-D-manno-2-octulosonate + phosphate  (system)
   Genes: NQ562_RS03145 [WP_009015596.1]

3. arabinose-5-phosphate isomerase;D-arabinose 5-phosphate isomerase, EC 5.3.1.13
   aldehydo-D-arabinose 5-phosphate <-> D-ribulose 5-phosphate  (system)
   Genes: NQ562_RS03140 [WP_014128242.1]

Genes: kdsA, NQ562_RS03145, NQ562_RS03140

Subsystem: CMP-3-deoxy-D-manno-octulosonate biosynthesis